Pathway: D-Amino acid metabolism - Salmonella enterica subsp. enterica serovar Heidelberg 41578
KEGG pathway seeh00470
Organism: Salmonella enterica subsp. enterica serovar Heidelberg 41578 (Prokaryotes > Bacteria > Enterobacteria > Salmonella)
The steps and any description are KEGG's general ones. This genome's genes are matched to them by orthology.
Class: Metabolism > Metabolism of other amino acids

Reactions:
D-Ornithine => Putrescine. D-Ornithine <=> Putrescine + CO2 (R12304, EC 4.1.1.116). Catalysed by D-ornithine/D-lysine decarboxylase: SEEH1578_21075.
L-Arginine <=> D-Arginine (R00567, EC 5.1.1.10). Catalysed by amino-acid racemase: SEEH1578_01130.
L-Alanine <=> D-Alanine (R00401, EC 5.1.1.1). Catalysed by alanine racemase: alr (SEEH1578_07405), SEEH1578_18270.
D-Alanine => D-Alanyl-D-alanine. ATP + 2 D-Alanine <=> ADP + Orthophosphate + D-Alanyl-D-alanine (R01150, EC 6.3.2.4). Catalysed by D-alanine-D-alanine ligase: ddl (SEEH1578_09680), ddl (SEEH1578_11320).
L-Aspartate <=> D-Aspartate (R00491, EC 5.1.1.13). Catalysed by aspartate racemase: SEEH1578_08605.
L-Glutamine <=> D-Glutamine (R00579, EC 5.1.1.10). Catalysed by amino-acid racemase: SEEH1578_01130.
D-Glutamine => D-Glutamate. D-Glutamine + H2O <=> D-Glutamate + Ammonia (R01579, EC 3.5.1.2). Catalysed by glutaminase: SEEH1578_16845.
D-Glutamate => UDP-N-acetylmuramoyl-L-alanyl-D-glutamate. ATP + UDP-N-acetylmuramoyl-L-alanine + D-Glutamate <=> ADP + Orthophosphate + UDP-N-acetylmuramoyl-L-alanyl-D-glutamate (R02783, EC 6.3.2.9). Catalysed by UDP-N-acetylmuramoylalanine--D-glutamate ligase: murD (SEEH1578_09660).
N-Acetyl-D-glutamate <=> N-Acetyl-L-glutamate (R13097, EC 5.1.1.25). Catalysed by L-Ala-D/L-Glu epimerase / N-acetyl-D-glutamate racemase: SEEH1578_17670.
L-Glutamate <=> D-Glutamate (R00260, EC 5.1.1.3). Catalysed by glutamate racemase: SEEH1578_06895.
L-Serine <=> D-Serine (R00589, EC 5.1.1.10). Catalysed by amino-acid racemase: SEEH1578_01130.
D-Serine <=> Pyruvate. D-Serine <=> Pyruvate + Ammonia (R00221, EC 4.3.1.18). Catalysed by D-serine dehydratase: SEEH1578_05165.
L-Ornithine <=> D-Ornithine (R00672, EC 5.1.1.10, 5.1.1.12). Catalysed by ornithine racemase: SEEH1578_21065; amino-acid racemase: SEEH1578_01130.
D-Phenylalanine => Phenylpyruvate. D-Phenylalanine + H2O + Quinone <=> Phenylpyruvate + Ammonia + Hydroquinone (R01374, EC 1.4.5.1). Catalysed by D-amino-acid dehydrogenase: SEEH1578_18275.
L-Cysteine <=> D-Cysteine (R00903, EC 5.1.1.10). Catalysed by amino-acid racemase: SEEH1578_01130.
D-Cysteine => Pyruvate. D-Cysteine + H2O <=> Hydrogen sulfide + Ammonia + Pyruvate (R01874, EC 4.4.1.15). Catalysed by D-cysteine desulfhydrase: SEEH1578_19045.
LL-2,6-Diaminoheptanedioate <=> meso-2,6-Diaminoheptanedioate (R02735, EC 5.1.1.7). Catalysed by diaminopimelate epimerase: dapF (SEEH1578_05810).
meso-2,6-Diaminoheptanedioate => L-Lysine. meso-2,6-Diaminoheptanedioate <=> L-Lysine + CO2 (R00451, EC 4.1.1.20). Catalysed by diaminopimelate decarboxylase: SEEH1578_01120.
L-Lysine <=> D-Lysine (R00460, EC 5.1.1.10). Catalysed by amino-acid racemase: SEEH1578_01130.
D-Lysine => Cadaverine. D-Lysine <=> Cadaverine + CO2 (R12305, EC 4.1.1.116). Catalysed by D-ornithine/D-lysine decarboxylase: SEEH1578_21075.

Compounds on the reference map, across all species:
Pyruvate; L-Glutamate; 2-Oxoglutarate; Oxaloacetate; Glycine; L-Alanine; L-Lysine; L-Aspartate; L-Arginine; L-Glutamine; L-Serine; L-Methionine; L-Ornithine; L-Phenylalanine; Acetaldehyde; L-Cysteine; D-Alanine; Putrescine; L-Histidine; L-Proline; Phenylpyruvate; L-Threonine; D-Glutamate; D-Aspartate; 5-Aminopentanoate; 2,5-Dioxopentanoate; D-Ornithine; N-Acetyl-L-glutamate; LL-2,6-Diaminoheptanedioate; meso-2,6-Diaminoheptanedioate; UDP-N-acetylmuramoyl-L-alanyl-D-glutamate; D-Lysine; D-Serine; D-Proline; D-Arginine; D-Cysteine; D-Glutamine; D-Threonine; D-Methionine; D-Alanyl-D-alanine; 5-Amino-2-oxopentanoic acid; Hydroxyproline; 4-Methylthio-2-oxobutanoic acid; Bacitracin; Cadaverine; D-Lombricine; 5-Oxo-D-proline; D-Phenylalanine; N-Phospho-D-lombricine; 6-Amino-2-oxohexanoate; 2-Amino-4-oxopentanoic acid; cis-4-Hydroxy-D-proline; 1-Pyrroline-2-carboxylate; 5-Guanidino-2-oxopentanoate; 5-D-Glutamyl-D-glutamyl-peptide; (2R,4S)-2,4-Diaminopentanoate; O-D-Alanyl-poly(ribitol phosphate); 1-Pyrroline-4-hydroxy-2-carboxylate; D-Alanyl-alanyl-poly(glycerolphosphate); (2R,5S)-2,5-Diaminohexanoate; N-Acetyl-D-phenylalanine; 2-Amino-5-oxohexanoate; Linatine; 2-Oxo-4-hydroxy-5-aminovalerate; Pyrrole-2-carboxylate; D-Histidine; Staphylopine; (2S)-2-Amino-4-{[(1R)-1-carboxy-2-(1H-imidazol-4-yl)ethyl]amino}butanoate; N-Acetyl-D-glutamate

Related pathways:
Glycolysis / Gluconeogenesis; Citrate cycle (TCA cycle); Alanine, aspartate and glutamate metabolism; Glycine, serine and threonine metabolism; Cysteine and methionine metabolism; Lysine biosynthesis; Lysine degradation; Arginine and proline metabolism; Histidine metabolism; Phenylalanine metabolism; Peptidoglycan biosynthesis; Pyruvate metabolism
